Organism: Homo sapiens
Category: Metabolic

Summary:
A triglyceride (TG, triacylglycerol, TAG, or triacylglyceride) is an ester derived from glycerol and three fatty acids. Triglycerides are the main constituents of body fat in humans and other animals, as well as vegetable fat. They are also present in the blood to enable the bidirectional transference of adipose fat and blood glucose from the liver, and are a major component of human skin oils. (Wikipedia) De novo biosynthesis of triglycerides is also known as the phosphatidic acid pathway, and it is mainly associated with the liver and adipose tissue. All membrane-localized enzymes are coloured dark green in the image. First, dihydroxyacetone phosphate (or glycerone phosphate) from glycolysis is used by the cytosolic enzyme glycerol-3-phosphate dehydrogenase [NAD(+)] to synthesize sn-glycerol 3-phosphate. Second, the mitochondrial outer membrane enzyme glycerol-3-phosphate acyltransferase esterifies an acyl-group to the sn-1 position of sn-glycerol 3-phosphate to form 1-acyl-sn-glycerol 3-phosphate (lysophosphatidic acid or LPA). The next three steps are localized to the endoplasmic reticulum membrane. The enzyme 1-acyl-sn-glycerol-3-phosphate acyltransferase converts LPA into phosphatidic acid (1,2-diacyl-sn-glycerol 3-phosphate) by esterifying an acyl-group to the sn-2 position of the glycerol backbone. Next, magnesium-dependent phosphatidate phosphatase catalyzes the conversion of phosphatidic acid into diacylglycerol. Last, the enzyme diacylglycerol O-acyltransferase synthesizes triacylglycerol from diacylglycerol and a fatty acyl-CoA.

Reactions:
1. NADH + Dihydroxyacetone phosphate + Hydrogen Ion => NAD + Glycerol 3-phosphate; catalyst: Glycerol-3-phosphate dehydrogenase [NAD(+)], cytoplasmic (GPD1)
2. Tetracosanoyl-CoA + Glycerol 3-phosphate => Coenzyme A + LPA(24:0/0:0); catalyst: Glycerol-3-phosphate acyltransferase 1, mitochondrial (GPAM)
3. Clupanodonoyl-CoA + LPA(24:0/0:0) => Coenzyme A + PA(24:0/22:5(7Z,10Z,13Z,16Z,19Z)); catalyst: 1-acyl-sn-glycerol-3-phosphate acyltransferase alpha (AGPAT1)
4. Water + PA(24:0/22:5(7Z,10Z,13Z,16Z,19Z)) => Phosphate + DG(24:0/22:5(7Z,10Z,13Z,16Z,19Z)/0:0); catalyst: Phosphatidate phosphatase LPIN1 (LPIN1)
5. Arachidonyl-CoA + DG(24:0/22:5(7Z,10Z,13Z,16Z,19Z)/0:0) => Coenzyme A + TG(24:0/22:5(7Z,10Z,13Z,16Z,19Z)/20:4(5Z,8Z,11Z,14Z)); catalyst: Diacylglycerol O-acyltransferase 1 (DGAT1)

Linked pathways:
Glycolysis via Dihydroxyacetone phosphate

Proteins:
Glycerol-3-phosphate acyltransferase 1, mitochondrial (GPAM, Q9HCL2); Glycerol-3-phosphate dehydrogenase [NAD(+)], cytoplasmic (GPD1, P21695); 1-acyl-sn-glycerol-3-phosphate acyltransferase alpha (AGPAT1, Q99943); Diacylglycerol O-acyltransferase 1 (DGAT1, O75907); Phosphatidate phosphatase LPIN1 (LPIN1, Q14693)

Metabolites:
Arachidonyl-CoA; Clupanodonoyl-CoA; Coenzyme A; DG(24:0/22:5(7Z,10Z,13Z,16Z,19Z)/0:0); Dihydroxyacetone phosphate; Glycerol 3-phosphate; Hydrogen Ion; LPA(24:0/0:0); NAD; NADH; PA(24:0/22:5(7Z,10Z,13Z,16Z,19Z)); Phosphate; TG(24:0/22:5(7Z,10Z,13Z,16Z,19Z)/20:4(5Z,8Z,11Z,14Z)); Tetracosanoyl-CoA; Water

References:
PMID 18238778, PMID 21873652, PMID 16214399, PMID 8944226, PMID 24549054, PMID 7772607, PMID 14702039, PMID 17974005

Pathway: De Novo Triacylglycerol Biosynthesis TG(24:0/22:5(7Z,10Z,13Z,16Z,19Z)/20:4(5Z,8Z,11Z,14Z)) (SMP0020608, PW021483)